Biosynthesis of nucleotide sugars - Ancylobacter pratisalsi
KEGG pathway apra01250
Organism: Ancylobacter pratisalsi (Prokaryotes > Bacteria > Alphaproteobacteria > Ancylobacter)
Derived from the reference map by orthology, which does not show that the pathway is active here.
Class: Pathway map

UDP-MurNAc biosynthesis, Fru-6P => UDP-MurNAc (module M00995, complete in this genome)
(1) D-Fructose 6-phosphate => D-Glucosamine 6-phosphate. L-Glutamine + D-Fructose 6-phosphate <=> L-Glutamate + D-Glucosamine 6-phosphate (R00768, EC 2.6.1.16). Catalysed by glutamine---fructose-6-phosphate transaminase (isomerizing): glmS (G3A50_19825).
(2) D-Glucosamine 6-phosphate => alpha-D-Glucosamine 1-phosphate. alpha-D-Glucosamine 1-phosphate <=> D-Glucosamine 6-phosphate (R02060, EC 5.4.2.10). Catalysed by phosphoglucosamine mutase: G3A50_06305.
(3) alpha-D-Glucosamine 1-phosphate => N-Acetyl-alpha-D-glucosamine 1-phosphate. Acetyl-CoA + alpha-D-Glucosamine 1-phosphate <=> CoA + N-Acetyl-alpha-D-glucosamine 1-phosphate (R05332, EC 2.3.1.157). Catalysed by bifunctional UDP-N-acetylglucosamine pyrophosphorylase / glucosamine-1-phosphate N-acetyltransferase: glmU (G3A50_19820).
(4) N-Acetyl-alpha-D-glucosamine 1-phosphate => UDP-N-acetyl-alpha-D-glucosamine. UTP + N-Acetyl-alpha-D-glucosamine 1-phosphate <=> Diphosphate + UDP-N-acetyl-alpha-D-glucosamine (R00416, EC 2.7.7.23). Catalysed by bifunctional UDP-N-acetylglucosamine pyrophosphorylase / glucosamine-1-phosphate N-acetyltransferase: glmU.
(5) UDP-N-acetyl-alpha-D-glucosamine => UDP-N-acetyl-3-(1-carboxyvinyl)-D-glucosamine. Phosphoenolpyruvate + UDP-N-acetyl-alpha-D-glucosamine <=> UDP-N-acetyl-3-(1-carboxyvinyl)-D-glucosamine + Orthophosphate (R00660, EC 2.5.1.7). Catalysed by UDP-N-acetylglucosamine 1-carboxyvinyltransferase: murA (G3A50_12905).
(6) UDP-N-acetyl-3-(1-carboxyvinyl)-D-glucosamine => UDP-N-acetylmuramate. UDP-N-acetylmuramate + NAD+ <=> UDP-N-acetyl-3-(1-carboxyvinyl)-D-glucosamine + NADH + H+ (R03191, EC 1.3.1.98). Catalysed by UDP-N-acetylmuramate dehydrogenase: murB (G3A50_06810). Alternatively: UDP-N-acetylmuramate + NADP+ <=> UDP-N-acetyl-3-(1-carboxyvinyl)-D-glucosamine + NADPH + H+ (R03192, EC 1.3.1.98). Catalysed by UDP-N-acetylmuramate dehydrogenase: murB.

UDP-Glc biosynthesis, Glc => UDP-Glc (module M00549, complete in this genome)
(1) alpha-D-Glucose => alpha-D-Glucose 6-phosphate. ATP + alpha-D-Glucose <=> ADP + alpha-D-Glucose 6-phosphate (R01786, EC 2.7.1.2). Catalysed by glucokinase: G3A50_05780. Alternatively: Polyphosphate + alpha-D-Glucose <=> Polyphosphate + alpha-D-Glucose 6-phosphate (R02189, EC 2.7.1.63). Catalysed by polyphosphate glucokinase: G3A50_11810.
(2) alpha-D-Glucose 6-phosphate => D-Glucose 1-phosphate. D-Glucose 1-phosphate <=> alpha-D-Glucose 6-phosphate (R00959, EC 5.4.2.2). Catalysed by phosphoglucomutase: G3A50_18205; phosphomannomutase / phosphoglucomutase: G3A50_19485.
(3) D-Glucose 1-phosphate => UDP-glucose. UTP + D-Glucose 1-phosphate <=> Diphosphate + UDP-glucose (R00289, EC 2.7.7.9). Catalysed by UTP--glucose-1-phosphate uridylyltransferase: G3A50_05380.

dTDP-L-Rha biosynthesis, Glc-1P => dTDP-L-Rha (module M00793, complete in this genome)
(1) D-Glucose 1-phosphate => dTDP-glucose. dTTP + D-Glucose 1-phosphate <=> Diphosphate + dTDP-glucose (R02328, EC 2.7.7.24). Catalysed by glucose-1-phosphate thymidylyltransferase: rfbA (G3A50_12725).
(2) dTDP-glucose => dTDP-4-oxo-6-deoxy-D-glucose. dTDP-glucose <=> dTDP-4-oxo-6-deoxy-D-glucose + H2O (R06513, EC 4.2.1.46). Catalysed by dTDP-glucose 4,6-dehydratase: rfbB (G3A50_12715).
(3) dTDP-4-oxo-6-deoxy-D-glucose <=> dTDP-4-dehydro-beta-L-rhamnose (R06514, EC 5.1.3.13). Catalysed by dTDP-4-dehydrorhamnose 3,5-epimerase: rfbC (G3A50_12710).
(4) dTDP-4-dehydro-beta-L-rhamnose => dTDP-L-rhamnose. dTDP-L-rhamnose + NADP+ <=> dTDP-4-dehydro-beta-L-rhamnose + NADPH + H+ (R02777, EC 1.1.1.133). Catalysed by dTDP-4-dehydrorhamnose reductase: rfbD (G3A50_12720).

GDP-Man biosynthesis, Fru-6P => GDP-Man (module M01000, complete in this genome)
(1) D-Fructose 6-phosphate <=> D-Mannose 6-phosphate. D-Mannose 6-phosphate <=> D-Fructose 6-phosphate (R00772, EC 5.3.1.8). Catalysed by mannose-1-phosphate guanylyltransferase / mannose-6-phosphate isomerase: G3A50_19505.
(2) D-Mannose 6-phosphate <=> D-Mannose 1-phosphate (R01818, EC 5.4.2.8). Catalysed by phosphomannomutase / phosphoglucomutase: G3A50_19485.
(3) D-Mannose 1-phosphate => GDP-mannose. GTP + D-Mannose 1-phosphate <=> Diphosphate + GDP-mannose (R00885, EC 2.7.7.13). Catalysed by mannose-1-phosphate guanylyltransferase / mannose-6-phosphate isomerase: G3A50_19505.

GDP-L-Fuc biosynthesis, GDP-Man => GDP-L-Fuc (module M01016, complete in this genome)
(1) GDP-mannose => GDP-4-dehydro-6-deoxy-D-mannose. GDP-mannose <=> GDP-4-dehydro-6-deoxy-D-mannose + H2O (R00888, EC 4.2.1.47). Catalysed by GDPmannose 4,6-dehydratase: gmd (G3A50_11545).
(2) GDP-4-dehydro-6-deoxy-D-mannose => GDP-L-fucose. GDP-L-fucose + NADP+ <=> GDP-4-dehydro-6-deoxy-D-mannose + NADPH + H+ (R05692, EC 1.1.1.271). Catalysed by GDP-L-fucose synthase: G3A50_11550.

UDP-GlcA/GalA biosynthesis, UDP-Glc => UDP-GlcA => UDP-GalA (module M00999, complete in this genome)
(1) UDP-glucose => UDP-glucuronate. UDP-glucose + H2O + 2 NAD+ <=> UDP-glucuronate + 2 NADH + 2 H+ (R00286, EC 1.1.1.22). Catalysed by UDPglucose 6-dehydrogenase: G3A50_14860.
(2) UDP-glucuronate <=> UDP-D-galacturonate (R01385, EC 5.1.3.6). Catalysed by UDP-glucuronate 4-epimerase: G3A50_18290.

CMP-KDO biosynthesis, ribulose-5P => CMP-KDO (module M00063, partly present)
(1) D-Ribulose 5-phosphate => D-Arabinose 5-phosphate. D-Arabinose 5-phosphate <=> D-Ribulose 5-phosphate (R01530, EC 5.3.1.13). Catalysed by arabinose-5-phosphate isomerase: G3A50_19500.
(2) D-Arabinose 5-phosphate => 3-Deoxy-D-manno-octulosonate 8-phosphate. 3-Deoxy-D-manno-octulosonate 8-phosphate + Orthophosphate <=> Phosphoenolpyruvate + D-Arabinose 5-phosphate + H2O (R03254, EC 2.5.1.55). Catalysed by 2-dehydro-3-deoxyphosphooctonate aldolase (KDO 8-P synthase): kdsA (G3A50_19495).
(3) 3-Deoxy-D-manno-octulosonate 8-phosphate => 3-Deoxy-D-manno-octulosonate. Reaction R03350. No gene is listed for this step.
(4) 3-Deoxy-D-manno-octulosonate => CMP-3-deoxy-D-manno-octulosonate. CTP + 3-Deoxy-D-manno-octulosonate <=> Diphosphate + CMP-3-deoxy-D-manno-octulosonate (R03351, EC 2.7.7.38). Catalysed by 3-deoxy-manno-octulosonate cytidylyltransferase (CMP-KDO synthetase): G3A50_08480.

UDP-MurNAc biosynthesis, anhMurNAc => UDP-MurNAc (module M00996, partly present)
(1) 1,6-Anhydro-N-acetyl-beta-muramate => N-Acetylmuramic acid 6-phosphate. ATP + 1,6-Anhydro-N-acetyl-beta-muramate + H2O <=> ADP + N-Acetylmuramic acid 6-phosphate (R12755, EC 2.7.1.170). Catalysed by anhydro-N-acetylmuramic acid kinase: G3A50_01220.
(2) N-Acetylmuramic acid 6-phosphate => N-Acetylmuramate. Reaction R11785. No gene is listed for this step.
(3) N-Acetylmuramate => N-Acetylmuramic acid alpha-1-phosphate. N-Acetylmuramate + ATP <=> N-Acetylmuramic acid alpha-1-phosphate + ADP (R11024, EC 2.7.1.221). Catalysed by N-acetylmuramate 1-kinase: tsaE (G3A50_08735).
(4) N-Acetylmuramic acid alpha-1-phosphate => UDP-N-acetylmuramate. N-Acetylmuramic acid alpha-1-phosphate + UTP <=> UDP-N-acetylmuramate + Diphosphate (R11025, EC 2.7.7.99). Catalysed by N-acetyl-alpha-D-muramate 1-phosphate uridylyltransferase: G3A50_08740.

CDP-Abe biosynthesis, Glc-1P => CDP-Abe (module M01030, partly present)
(1) D-Glucose 1-phosphate => CDP-glucose. CTP + D-Glucose 1-phosphate <=> Diphosphate + CDP-glucose (R00956, EC 2.7.7.33). Catalysed by glucose-1-phosphate cytidylyltransferase: rfbF (G3A50_02525).
(2) CDP-glucose => CDP-4-dehydro-6-deoxy-D-glucose. CDP-glucose <=> CDP-4-dehydro-6-deoxy-D-glucose + H2O (R02426, EC 4.2.1.45). Catalysed by CDP-glucose 4,6-dehydratase: rfbG (G3A50_02510).
(3) CDP-4-dehydro-6-deoxy-D-glucose => CDP-4-dehydro-3,6-dideoxy-D-glucose. Reaction R03391 or R03392. No gene is listed for this step.
(4) CDP-4-dehydro-3,6-dideoxy-D-glucose => CDP-abequose. Reaction R08711. No gene is listed for this step.

Further reactions
  UDP-N-acetyl-alpha-D-glucosamine => UDP-N-acetyl-2-amino-2-deoxy-D-glucuronate. UDP-N-acetyl-alpha-D-glucosamine + 2 NAD+ + H2O <=> UDP-N-acetyl-2-amino-2-deoxy-D-glucuronate + 2 NADH + 2 H+ (R00421, EC 1.1.1.136). Catalysed by UDP-N-acetyl-D-glucosamine dehydrogenase: G3A50_21315.
  UDP-2-acetamido-2-deoxy-alpha-D-ribo-hex-3-uluronate => UDP-2-acetamido-3-amino-2,3-dideoxy-alpha-D-glucuronate. UDP-2-acetamido-2-deoxy-alpha-D-ribo-hex-3-uluronate + L-Glutamate <=> UDP-2-acetamido-3-amino-2,3-dideoxy-alpha-D-glucuronate + 2-Oxoglutarate (R10141, EC 2.6.1.98). Catalysed by UDP-2-acetamido-2-deoxy-ribo-hexuluronate aminotransferase: G3A50_18045.
  UDP-glucose <=> UDP-alpha-D-galactose (R00291, EC 5.1.3.2). Catalysed by UDP-glucose 4-epimerase: galE (G3A50_11490), G3A50_12750.
  D-Glucose 1-phosphate => ADP-glucose. ATP + D-Glucose 1-phosphate <=> Diphosphate + ADP-glucose (R00948, EC 2.7.7.27). Catalysed by glucose-1-phosphate adenylyltransferase: glgC (G3A50_04280).
  alpha-D-Glucose 6-phosphate <=> D-Fructose 6-phosphate (R13199, EC 5.3.1.9). Catalysed by glucose-6-phosphate isomerase: pgi (G3A50_18200).
  N-Acetyl-D-glucosamine => N-Acetyl-alpha-D-glucosamine 1-phosphate. N-Acetyl-D-glucosamine + ATP <=> N-Acetyl-alpha-D-glucosamine 1-phosphate + ADP (R08968, EC 2.7.1.162, 2.7.1.-). Catalysed by N-acetylmuramate 1-kinase: tsaE.
  D-Fructose => D-Fructose 6-phosphate. ATP + D-Fructose <=> ADP + D-Fructose 6-phosphate (R00760, EC 2.7.1.4). Catalysed by fructokinase: G3A50_07435.

Modules complete in this genome
  UDP-Glc biosynthesis, Glc => UDP-Glc (M00549)
  dTDP-L-Rha biosynthesis, Glc-1P => dTDP-L-Rha (M00793)
  UDP-GlcNAc biosynthesis, prokaryotes, Fru-6P => UDP-GlcNAc (M00909)
  UDP-MurNAc biosynthesis, Fru-6P => UDP-MurNAc (M00995)
  GDP-L-Fuc biosynthesis, GDP-Man => GDP-L-Fuc (M01016)
  UDP-GlcA/GalA biosynthesis, UDP-Glc => UDP-GlcA => UDP-GalA (M00999)
  GDP-Man biosynthesis, Fru-6P => GDP-Man (M01000)
